LPL_AU3 (Devlin-Moyer/macaw): map00680
Organism: Lactiplantibacillus plantarum WCFS1
25 reactions and 54 genes.

1. Phosphate acetyltransferase, EC 2.3.1.222, 2.3.1.8
   Phosphate + Propanoyl-CoA → CoA + Propanoyl phosphate  (cytosol)
   Genes: lp_0807

2. Acetyl-CoA synthetase, EC 6.2.1.1
   Acetate + ATP C10H12N5O13P3 + CoA → AMP C10H12N5O7P + Diphosphate + Acetyl-CoA  (cytosol)
   Genes: (lp_0578) or (lp_0581) or (lp_2019)

3. Phosphotransacetylase, EC 2.3.1.8
   Phosphate + Acetyl-CoA ⇌ Acetyl phosphate + CoA  (cytosol)
   Genes: lp_0807

4. Acetate kinase, EC 2.7.2.1, 2.7.2.15
   Acetate + ATP C10H12N5O13P3 ⇌ Acetyl phosphate + ADP C10H12N5O10P2  (cytosol)
   Genes: (lp_0210) or (lp_2242) or (lp_0310)

5. Alcohol dehydrogenase (methanol), EC 1.1.1.244
   Methanol + NAD+ ⇌ NADH + Formaldehyde + H+  (cytosol)
   Genes: lp_3578

6. Aldehyde dehydrogenase  formaldehyde  NAD, EC 1.2.1.46
   NAD+ + H2O + Formaldehyde → Formate + 2 H+ + NADH  (cytosol)
   Genes: (lp_2873) or (lp_1665) or (lp_3054) or (lp_0047) or (lp_3092)

7. D Fructose 1 phosphate D glyceraldehyde 3 phosphate lyase, EC 4.1.2.13
   D-Fructose 1-phosphate ⇌ Dihydroxyacetone phosphate + D-Glyceraldehyde  (cytosol)
   Genes: lp_0330

8. Fructose-bisphosphate aldolase, EC 4.1.2.13
   D-Fructose 1,6-bisphosphate ⇌ Dihydroxyacetone phosphate + Glyceraldehyde 3-phosphate  (cytosol)
   Genes: lp_0330

9. Sedoheptulose 1,7-bisphosphate D-glyceraldehyde-3-phosphate-lyase, EC 4.1.2, 4.1.2.13
   Sedoheptulose 1,7-bisphosphate ⇌ D-Erythrose 4-phosphate + Dihydroxyacetone phosphate  (cytosol)
   Genes: lp_0330

10. Dihydroxyacetone kinase, EC 2.7.1.29
   ATP C10H12N5O13P3 + Dihydroxyacetone → ADP C10H12N5O10P2 + Dihydroxyacetone phosphate + H+  (cytosol)
   Genes: (lp_1103) or (lp_0168)

11. O-Phospho-4-hydroxy-L-threonine:2-oxoglutarate aminotransferase, EC 2.6.1.52
   L-Glutamate + 2-Oxo-3-hydroxy-4-phosphobutanoate ⇌ 2-Oxoglutarate + O-Phospho-4-hydroxy-L-threonine  (cytosol)
   Genes: (lp_0204) or (lp_0710)

12. Phosphofructokinase (s7p), EC 2.7.1, 2.7.1.11
   ATP C10H12N5O13P3 + Sedoheptulose 7-phosphate → ADP C10H12N5O10P2 + Sedoheptulose 1,7-bisphosphate + H+  (cytosol)
   Genes: lp_1898

13. Phosphoenolpyruvate synthase, EC 2.7.9.2
   Pyruvate + ATP C10H12N5O13P3 + H2O → Phosphoenolpyruvate + AMP C10H12N5O7P + 2 H+ + Phosphate  (cytosol)
   Genes: lp_1912

14. Enolase, EC 4.2.1.11
   D-Glycerate 2-phosphate ⇌ H2O + Phosphoenolpyruvate  (cytosol)
   Genes: lp_0792

15. Malate dehydrogenase, EC 1.1.1.299, 1.1.1.37
   L-Malate + NAD+ ⇌ Oxaloacetate + H+ + NADH  (cytosol)
   Genes: (lp_0537) or (lp_1101) or (lp_1245) or (lp_2349) or (lp_0350) or (lp_3150)

16. Phosphoglycerate mutase, EC 5.4.2.1, 5.4.2.11, 5.4.2.12
   D-Glycerate 2-phosphate ⇌ 3-Phospho-D-glycerate  (cytosol)
   Genes: (lp_3170) or (lp_0900) or (lp_1785) or (lp_0901) or (lp_2868) or (lp_2785) or (lp_2170) or (lp_0971) or (lp_0597) or (lp_0205) or (lp_1838) or (lp_3495) or (lp_3234) or (lp_3502) or (lp_1685)

17. Phosphoglycerate dehydrogenase, EC 1.1.1.95
   3-Phospho-D-glycerate + NAD+ → 3-Phosphohydroxypyruvate + H+ + NADH  (cytosol)
   Genes: (lp_2790) or (lp_0203) or (lp_0785)

18. Phosphoserine transaminase, EC 2.6.1.52
   3-Phosphohydroxypyruvate + L-Glutamate → 2-Oxoglutarate + O-Phospho-L-serine  (cytosol)
   Genes: (lp_0204) or (lp_0710)

19. Phosphoserine phosphatase (L-serine), EC 3.1.3.3
   H2O + O-Phospho-L-serine → Phosphate + L-Serine  (cytosol)
   Genes: (lp_0597) or (lp_3170)

20. Glycine hydroxymethyltransferase, reversible, EC 2.1.2.1
   5,6,7,8-Tetrahydrofolate + L-Serine ⇌ H2O + Glycine + 5,10-Methylenetetrahydrofolate  (cytosol)
   Genes: lp_2375

21. Serine-glyoxilate aminotransferase, EC 2.6.1.45
   Glyoxylate + L-Serine ⇌ Glycine + Hydroxypyruvate  (cytosol)
   Genes: lp_0710

22. Hydroxypyruvate reductase (NADH), EC 1.1.1.26, 1.1.1.29, 1.1.1.81
   Hydroxypyruvate + H+ + NADH → NAD+ + (R)-Glycerate  (cytosol)
   Genes: (lp_0785) or (lp_2684) or (lp_1280) or (lp_0874) or (lp_2057)

23. Glycerate kinase, EC 2.7.1.165, 2.7.1.31
   ATP C10H12N5O13P3 + (R)-Glycerate → D-Glycerate 2-phosphate + ADP C10H12N5O10P2 + H+  (cytosol)
   Genes: lp_3266

24. Phosphofructokinase, EC 2.7.1.11
   ATP C10H12N5O13P3 + D-Fructose 6-phosphate → ADP C10H12N5O10P2 + D-Fructose 1,6-bisphosphate + H+  (cytosol)
   Genes: lp_2096 and lp_1898

25. Fructose-bisphosphatase, EC 3.1.3.11
   H2O + D-Fructose 1,6-bisphosphate → D-Fructose 6-phosphate + Phosphate  (cytosol)
   Genes: (lp_2147) or (lp_0475)